fluoroacetate and fluorothreonine biosynthesis in an organism or community that the file does not name
Subsystem of 382_genome (pavan-kumar-s/community_modelling), a genome-scale metabolic model of an organism or community that the file does not name. It holds 12 reactions and 8 genes.

1. Adenosine:phosphate alpha-D-ribosyltransferase, EC 2.4.2.1
   Phosphate + Adenosine ⇌ Adenine + Ribose 1-phosphate  (cytosol)
   Genes: NODE_1_1055283_1054453 or NODE_1_1249800_1249072

2. Deoxyadenosine:orthophosphate ribosyltransferase, EC 2.4.2.1
   Phosphate + Deoxyadenosine ⇌ Adenine + deoxyribose-1-phosphate  (cytosol)
   Genes: NODE_1_1055283_1054453 or NODE_1_1249800_1249072

3. Deoxyguanosine:orthophosphate ribosyltransferase, EC 2.4.2.1
   Phosphate + Deoxyguanosine ⇌ Guanine + deoxyribose-1-phosphate  (cytosol)
   Genes: NODE_1_1055283_1054453 or NODE_1_1249800_1249072 or NODE_1_3261515_3262711

4. guanosine:phosphate alpha-D-ribosyltransferase, EC 2.4.2.1
   Phosphate + Guanosine ⇌ Ribose 1-phosphate + Guanine  (cytosol)
   Genes: NODE_1_1055283_1054453 or NODE_1_1249800_1249072

5. inosine:phosphate alpha-D-ribosyltransferase, EC 2.4.2.1
   Phosphate + Inosine ⇌ Ribose 1-phosphate + HYXN  (cytosol)
   Genes: NODE_1_1055283_1054453 or NODE_1_1249800_1249072

6. Deoxyinosine:orthophosphate ribosyltransferase, EC 2.4.2.1
   Phosphate + Deoxyinosine ⇌ HYXN + deoxyribose-1-phosphate  (cytosol)
   Genes: NODE_1_1055283_1054453 or NODE_1_1249800_1249072 or NODE_1_3261515_3262711

7. deoxyuridine:orthophosphate 2-deoxy-D-ribosyltransferase, EC 2.4.2.1
   Phosphate + Deoxyuridine ⇌ Uracil + deoxyribose-1-phosphate  (cytosol)
   Genes: NODE_1_1055283_1054453 or NODE_1_1249800_1249072 or NODE_1_3261515_3262711

8. purine-nucleoside:phosphate ribosyltransferase, EC 2.4.2.1
   Phosphate + Nebularine ⇌ Ribose 1-phosphate + Purine  (cytosol)
   Genes: NODE_1_1055283_1054453 or NODE_1_1249800_1249072

9. N-Ribosylnicotinamide:orthophosphate ribosyltransferase, EC 2.4.2.1
   Phosphate + N-Ribosylnicotinamide → H+ + Nicotinamide + Ribose 1-phosphate  (cytosol)
   Genes: NODE_1_1055283_1054453 or NODE_1_1249800_1249072

10. Nicotinate D-ribonucleoside:orthophosphate ribosyltransferase, EC 2.4.2.1
   Phosphate + Nicotinate D-ribonucleoside → H+ + Ribose 1-phosphate + Niacin  (cytosol)
   Genes: NODE_1_1055283_1054453 or NODE_1_1249800_1249072

11. Xanthosine:orthophosphate ribosyltransferase, EC 2.4.2.1
   Phosphate + Xanthosine → Ribose 1-phosphate + XAN  (cytosol)
   Genes: NODE_1_1055283_1054453 or NODE_1_1249800_1249072

12. fluoroacetaldehyde:NAD+ oxidoreductase, EC 1.2.1.69
   H2O + NAD + Fluoroacetaldehyde ⇌ 2 H+ + NADH + HFA  (cytosol)
   Genes: NODE_1_2304621_2303086 or NODE_1_3634462_3632984 or NODE_1_39942_41363 or NODE_1_16420_17856 or NODE_1_1273578_1275023